Pyrimidine synthesis in Pseudomonas aeruginosa 9BR
Subsystem of AGORA2 Pseudomonas aeruginosa 9BR, a genome-scale metabolic model of Pseudomonas aeruginosa 9BR, version 2.01. It holds 9 reactions and 23 genes.
Reactions are grouped by the subsystem they have in other AGORA2 strains.

1. Carbamoyl-Phosphate Synthase (Glutamine-Hydrolysing), EC 6.3.5.5
   2 ATP + L-glutamine + H2O + Bicarbonate => 2 ADP + Carbamoyl phosphate + L-glutamate + 2 H+ + phosphate  (cytoplasm)
   Genes: 1051005.3.5512_1.peg or 1051005.3.5514_4.peg

2. aspartate carbamoyltransferase, EC 2.1.3.2
   L-aspartate + Carbamoyl phosphate => N-Carbamoyl-L-aspartate + H+ + phosphate  (cytoplasm)
   Genes: 1051005.3.420_5.peg

3. Dihydroorotase, EC 3.5.2.3
   (S)-dihydroorotate + H2O <=> N-Carbamoyl-L-aspartate + H+  (cytoplasm)
   Genes: 1051005.3.4029_6.peg or 1051005.3.419_6.peg or 1051005.3.6340_6.peg

4. CTP Synthase (Glutamine), EC 6.3.4.2
   ATP + L-glutamine + H2O + UTP => ADP + CTP + L-glutamate + 2 H+ + phosphate  (cytoplasm)
   Genes: 1051005.3.4145_19.peg

5. dihydoorotic acid dehydrogenase (quinone8), EC 1.3.5.2
   (S)-dihydroorotate + Ubiquinone-8 => Orotate + Ubiquinol-8  (cytoplasm)
   Genes: 1051005.3.3559_12.peg

6. Orotidine-5-phosphate pyrophosphate phosphoribosyltransferase, EC 2.4.2.10
   Orotate + 5-Phospho-alpha-D-ribose 1-diphosphate => Orotidine 5-phosphate + Diphosphate  (cytoplasm)
   Genes: 1051005.3.6120_13.peg

7. Orotidine-5-Phosphate Decarboxylase, EC 4.1.1.23
   H+ + Orotidine 5-phosphate => CO2 + UMP  (cytoplasm)
   Genes: 1051005.3.3374_14.peg

8. dihydroorotic acid (menaquinone-8), EC 1.3.5.2
   (S)-dihydroorotate + Menaquinone 8 => Menaquinol 8 + Orotate  (cytoplasm)
   Genes: 1051005.3.3559_12.peg

9. yUMP synthetase, EC 4.2.1.70
   alpha-D-Ribose 5-phosphate + uracil <=> H2O + Pseudouridine 5-phosphate  (cytoplasm)
   Genes: ((GW5_RS0118225 or GW5_RS0106265) and GW5_RS0127700) or ((WP_019726686.1 or GW5_RS0122795) and (GW5_RS0118575 or WP_003113439.1) and GW5_RS0118920 and (WP_003094686.1 or GW5_RS0126620) and GW5_RS0104035 and (WP_003104143.1 or GW5_RS0117515))